Pyrimidine catabolism in Salmonella enterica subsp enterica serovar Newport str CVM 33953
Subsystem of AGORA2 Salmonella enterica subsp enterica serovar Newport str CVM 33953, a genome-scale metabolic model of Salmonella enterica subsp enterica serovar Newport str CVM 33953, version 2.01. It holds 16 reactions and 20 genes.

reaction | equation | compartment | EC | gene rule | PMID
2DOHMC5DPT: ATP:2-deoxy-5-hydroxymethylcytidine-5-diphosphate phosphotransferase | 2-Deoxy-5-hydroxymethylcytidine-5-diphosphate + ATP <=> 2-Deoxy-5-hydroxymethylcytidine-5-triphosphate + ADP | cytosol | - | WP_000963846.1 | -
CSND: Cytosine Deaminase | cytosine + H2O + H+ => Ammonium + uracil | cytosol | 3.5.4.1 | WP_001180683.1 or SEEN953_RS27745 | -
PYNP2r: Pyrimidine-Nucleoside Phosphorylase (Uracil) | phosphate + Uridine <=> alpha-D-Ribose 1-phosphate + uracil | cytosol | 2.4.2.2, 2.4.2.3 | WP_000045169.1 or SEEN953_RS46435 | -
DCTPAH: dCTP aminohydrolase (dUMP-forming) | dCTP + 2 H2O => dUMP + Ammonium + Diphosphate | cytosol | - | WP_000553526.1 or SEEN953_RS34040 | -
NTD1: 5-Nucleotidase (dUMP) | dUMP + H2O => Deoxyuridine + phosphate | cytosol | 3.1.3.5, 3.1.3.89 | (SEEN953_RS30730 or SEEN953_RS40120 or SEEN953_RS31885) or SEEN953_RS25485 | -
DHPM1: Dihydropyrimidinase (5, 6-Dihydrouracil) | 5,6-dihydrouracil + H2O => N-carbamoyl-beta-alaninate + H+ | cytosol | 3.5.2.2 | SEEN953_RS36110 | -
DHPM2: Dihydropyrimidinase (Dihydrothymine) | 5,6-dihydrothymine + H2O => 3-Ureidoisobutyrate + H+ | cytosol | 3.5.2.2 | SEEN953_RS36110 | -
DUTPDP: DUTP Diphosphatase | dUTP + H2O => dUMP + H+ + Diphosphate | cytosol | 3.6.1.-, 3.6.1.23, 3.6.1.9 | (SEEN953_RS45905 or WP_000976078.1) or (WP_001520197.1 or WP_001281933.1 or SEEN953_RS26890) | -
MCSNAH1r: 5-Methylcytosine aminohydrolase | 5-Methylcytosine + H2O + H+ => Ammonium + Thymine | cytosol | 3.5.4.1 | WP_001180683.1 or SEEN953_RS27745 | -
TMDPP: Thymidine Phosphorylase | phosphate + Thymidine <=> 2-Deoxy-D-ribose 1-phosphate + Thymine | cytosol | 2.4.2.2, 2.4.2.4 | WP_000477838.1 or SEEN953_RS39805 | -
NTD2: 5-Nucleotidase (UMP) | H2O + UMP => phosphate + Uridine | cytosol | 3.1.3.5 | SEEN953_RS40120 or SEEN953_RS31885 or SEEN953_RS30730 | -
NTD3: 5-Nucleotidase (dCMP) | dCMP + H2O => Deoxycytidine + phosphate | cytosol | 3.1.3.5, 3.1.3.89 | SEEN953_RS31885 or SEEN953_RS40120 or SEEN953_RS30730 | -
DCYTD: Deoxycytidine Deaminase | Deoxycytidine + H2O + H+ => Deoxyuridine + Ammonium | cytosol | 3.5.4.5 | (WP_000553526.1 or SEEN953_RS34040) or SEEN953_RS32120 | -
NTD4: 5-Nucleotidase (CMP) | CMP + H2O => Cytidine + phosphate | cytosol | 3.1.3.5, 3.1.3.91 | SEEN953_RS30730 or SEEN953_RS31885 or SEEN953_RS40120 | -
CYTD: Cytidine Deaminase | Cytidine + H2O + H+ => Ammonium + Uridine | cytosol | 3.5.4.5 | (SEEN953_RS34040 or WP_000553526.1) or SEEN953_RS32120 | -
NTD5: 5-Nucleotidase (dTMP) | dTMP + H2O => phosphate + Thymidine | cytosol | 3.1.3.35, 3.1.3.5, 3.1.3.89 | SEEN953_RS30730 or SEEN953_RS40120 or SEEN953_RS31885 | -

Genes: WP_000963846.1, WP_001180683.1, SEEN953_RS27745, SEEN953_RS34040, WP_000553526.1, SEEN953_RS32120, SEEN953_RS36110, SEEN953_RS45905, WP_000976078.1, WP_001520197.1, WP_001281933.1, SEEN953_RS26890, SEEN953_RS30730, SEEN953_RS40120, SEEN953_RS31885, SEEN953_RS25485, WP_000045169.1, SEEN953_RS46435, WP_000477838.1, SEEN953_RS39805